Purine metabolism in Lacticaseibacillus rhamnosus
Subsystem of Lactobacillus rhamnosus strain 186_LRHA (Tjmoutinho/Lactobacillus), a genome-scale metabolic model of Lacticaseibacillus rhamnosus. It holds 52 reactions and 39 genes.
The model file names no subsystems; reactions are grouped by the subsystem or pathway that their identifiers have in BiGG, VMH, KEGG or MetaCyc, so a group may be only a fragment of its pathway.

reaction | equation | compartment | EC | gene rule | PMID
ATP phosphohydrolase (protein-secreting) | H2O + ATP => ADP + Phosphate + H+ | cytosol | 3.6.1.15, 3.6.1.3, 3.6.1.5 | 47715__SBML_DOTeSBML_DOT__peg_._1341 or 47715__SBML_DOTeSBML_DOT__peg_._1484 | -
guanosine-3',5'-bis(diphosphate) 3'-diphosphohydrolase | H2O + Guanosine 3',5'-bis(diphosphate) => PPi + GDP | cytosol | 3.1.7.2 | 47715__SBML_DOTeSBML_DOT__peg_._22 | -
ATP:AMP phosphotransferase | ATP + AMP + H+ <=> 2 ADP | cytosol | 2.7.4.3 | 47715__SBML_DOTeSBML_DOT__peg_._2925 | -
2'-Deoxyguanosine 5'-triphosphate:oxydized-thioredoxin 2'-oxidoreductase | GTP + trdrd => H2O + dGTP + trdox | cytosol | 1.17.4.2 | 47715__SBML_DOTeSBML_DOT__peg_._1987 | -
ATP:dGDP phosphotransferase | ATP + dGDP <=> ADP + dGTP | cytosol | 2.7.4.6 | 47715__SBML_DOTeSBML_DOT__peg_._552 | -
ATP:deoxyguanosine 5'-phosphotransferase | ATP + Deoxyguanosine <=> ADP + H+ + dGMP | cytosol | 2.7.1.113 | (47715__SBML_DOTeSBML_DOT__peg_._1125 and 47715__SBML_DOTeSBML_DOT__peg_._1125) or 47715__SBML_DOTeSBML_DOT__peg_._1125 | -
ATP:(d)GMP phosphotransferase | ATP + H+ + dGMP <=> ADP + dGDP | cytosol | 2.7.4.12, 2.7.4.8 | 47715__SBML_DOTeSBML_DOT__peg_._2805 or 47715__SBML_DOTeSBML_DOT__peg_._2805 | -
5-phosphoribosylamine:diphosphate phospho-alpha-D-ribosyltransferase (glutamate-amidating) | H2O + L-Glutamine + PRPP => PPi + L-Glutamate + H+ + 5-Phosphoribosylamine | cytosol | 2.4.2.14 | 47715__SBML_DOTeSBML_DOT__peg_._1803 or 47715__SBML_DOTeSBML_DOT__peg_._2088 | -
5-Phospho-D-ribosylamine:glycine ligase (ADP-forming) | ATP + Glycine + 5-Phosphoribosylamine => ADP + Phosphate + H+ + GAR | cytosol | 6.3.4.13 | 47715__SBML_DOTeSBML_DOT__peg_._1799 | -
10-Formyltetrahydrofolate:5'-phosphoribosylglycinamide formyltransferase | 10-Formyltetrahydrofolate + GAR <=> H+ + Tetrahydrofolate + N-Formyl-GAR | cytosol | 2.1.2.2 | 47715__SBML_DOTeSBML_DOT__peg_._1801 or 47715__SBML_DOTeSBML_DOT__peg_._1801 | -
10-Formyltetrahydrofolate:5'-phosphoribosyl-5-amino-4-imidazolecarboxamide formyltransferase | 10-Formyltetrahydrofolate + AICAR <=> Tetrahydrofolate + FAICAR | cytosol | 2.1.2.3 | 47715__SBML_DOTeSBML_DOT__peg_._1800 and 47715__SBML_DOTeSBML_DOT__peg_._1800 | -
IMP 1,2-hydrolase (decyclizing) | H2O + IMP <=> FAICAR | cytosol | 2.1.2.3, 3.5.4.10 | 47715__SBML_DOTeSBML_DOT__peg_._1800 and 47715__SBML_DOTeSBML_DOT__peg_._1800 | -
5'-Phosphoribosylformylglycinamide:L-glutamine amido-ligase (ADP-forming) | H2O + ATP + L-Glutamine + N-Formyl-GAR => ADP + Phosphate + L-Glutamate + H+ + 5'-Phosphoribosylformylglycinamidine | cytosol | 6.3.5.3 | 47715__SBML_DOTeSBML_DOT__peg_._1804 and 47715__SBML_DOTeSBML_DOT__peg_._1805 and 47715__SBML_DOTeSBML_DOT__peg_._1806 | -
2-(Formamido)-N1-(5-phosphoribosyl)acetamidine cyclo-ligase (ADP-forming) | ATP + 5'-Phosphoribosylformylglycinamidine <=> ADP + Phosphate + H+ + AIR | cytosol | 6.3.3.1 | 47715__SBML_DOTeSBML_DOT__peg_._1802 or 47715__SBML_DOTeSBML_DOT__peg_._1802 | -
ATP:GDP phosphotransferase | ATP + GDP <=> ADP + GTP | cytosol | 2.7.4.6 | 47715__SBML_DOTeSBML_DOT__peg_._552 | -
guanosine:phosphate alpha-D-ribosyltransferase | Phosphate + Guanosine <=> Guanine + Ribose 1-phosphate | cytosol | 2.4.2.1, 2.4.2.15 | 47715__SBML_DOTeSBML_DOT__peg_._696 | -
GMP:diphosphate 5-phospho-alpha-D-ribosyltransferase | PRPP + Guanine => PPi + H+ + GMP | cytosol | 2.4.2.22, 2.4.2.7, 2.4.2.8 | 47715__SBML_DOTeSBML_DOT__peg_._2417 | -
inosine-5'-phosphate:NADP+ oxidoreductase (aminating) | NADPH + 2 H+ + GMP => NADP + NH3 + IMP | cytosol | 1.6.6.8, 1.7.1.7 | 47715__SBML_DOTeSBML_DOT__peg_._1229 | -
IMP:L-aspartate ligase (GDP-forming) | GTP + L-Aspartate + IMP => Phosphate + GDP + 2 H+ + Adenylosuccinate | cytosol | 6.3.4.4 | 47715__SBML_DOTeSBML_DOT__peg_._1977 | -
N6-(1,2-dicarboxyethyl)AMP AMP-lyase (fumarate-forming) | Adenylosuccinate <=> AMP + Fumarate | cytosol | 4.3.2.2 | 47715__SBML_DOTeSBML_DOT__peg_._393 or 47715__SBML_DOTeSBML_DOT__peg_._393 | -
1-(5'-Phosphoribosyl)-5-amino-4-(N-succinocarboxamide)-imidazole AMP-lyase | SAICAR <=> H+ + Fumarate + AICAR | cytosol | 4.3.2.2 | 47715__SBML_DOTeSBML_DOT__peg_._393 or 47715__SBML_DOTeSBML_DOT__peg_._393 | -
IMP:NAD+ oxidoreductase | H2O + NAD + IMP <=> NADH + H+ + XMP | cytosol | 1.1.1.205 | 47715__SBML_DOTeSBML_DOT__peg_._1550 | -
ATP:GMP phosphotransferase | ATP + H+ + GMP <=> ADP + GDP | cytosol | 2.7.4.8 | 47715__SBML_DOTeSBML_DOT__peg_._2805 or 47715__SBML_DOTeSBML_DOT__peg_._2805 | -
Deoxyguanosine:orthophosphate ribosyltransferase | Phosphate + Deoxyguanosine <=> Guanine + deoxyribose-1-phosphate | cytosol | 2.4.2.1, 2.4.2.4 | 47715__SBML_DOTeSBML_DOT__peg_._696 | -
Guanine aminohydrolase | H2O + H+ + Guanine => NH3 + XAN | cytosol | 3.5.4.3 | 47715__SBML_DOTeSBML_DOT__peg_._2236 or 47715__SBML_DOTeSBML_DOT__peg_._2755 | -
XMP:pyrophosphate phosphoribosyltransferase | PRPP + XAN => PPi + H+ + XMP | cytosol | 2.4.2.22, 2.4.2.8 | 47715__SBML_DOTeSBML_DOT__peg_._2417 or 47715__SBML_DOTeSBML_DOT__peg_._396 | -
Xanthosine:orthophosphate ribosyltransferase | Phosphate + Xanthosine <=> XAN + Ribose 1-phosphate | cytosol | 2.4.2.-, 2.4.2.1 | 47715__SBML_DOTeSBML_DOT__peg_._696 | -
inosine:phosphate alpha-D-ribosyltransferase | Phosphate + Inosine <=> HYXN + Ribose 1-phosphate | cytosol | 2.4.2.1, 2.4.2.15 | 47715__SBML_DOTeSBML_DOT__peg_._696 | -
IMP:diphosphate phospho-D-ribosyltransferase | PRPP + HYXN => PPi + H+ + IMP | cytosol | 2.4.2.8 | 47715__SBML_DOTeSBML_DOT__peg_._2417 | -
Deoxyinosine:orthophosphate ribosyltransferase | Phosphate + Deoxyinosine <=> HYXN + deoxyribose-1-phosphate | cytosol | 2.4.2.1, 2.4.2.4 | 47715__SBML_DOTeSBML_DOT__peg_._696 | -
Deoxyadenosine:orthophosphate ribosyltransferase | Phosphate + Deoxyadenosine <=> Adenine + deoxyribose-1-phosphate | cytosol | 2.4.2.1 | 47715__SBML_DOTeSBML_DOT__peg_._696 | -
AMP:diphosphate phospho-D-ribosyltransferase | PRPP + Adenine => PPi + AMP + H+ | cytosol | 2.4.2.7, 2.4.2.8 | 47715__SBML_DOTeSBML_DOT__peg_._2881 | -
Adenosine:phosphate alpha-D-ribosyltransferase | Phosphate + Adenosine <=> Adenine + Ribose 1-phosphate | cytosol | 2.4.2.1 | 47715__SBML_DOTeSBML_DOT__peg_._696 | -
urate-3-ribonucleoside:phosphate D-ribosyltransferase | Phosphate + Urate-3-ribonucleoside <=> Urate + Ribose 1-phosphate | cytosol | 2.4.2.16 | 47715__SBML_DOTeSBML_DOT__peg_._2754 | -
1-(5-Phosphoribosyl)-5-amino-4-carboxyimidazole:L-aspartate ligase (ADP-forming) | ATP + L-Aspartate + 5'-Phosphoribosyl-4-carboxy-5-aminoimidazole => ADP + Phosphate + H+ + SAICAR | cytosol | 6.3.2.6 | 47715__SBML_DOTeSBML_DOT__peg_._1807 or 47715__SBML_DOTeSBML_DOT__peg_._1802 | -
ATP:IDP phosphotransferase | ATP + IDP <=> ADP + ITP | cytosol | 2.7.4.6 | 47715__SBML_DOTeSBML_DOT__peg_._552 | -
ADPribose ribophosphohydrolase | H2O + ADPribose => AMP + 2 H+ + ribose-5-phosphate | cytosol | 3.6.1.-, 3.6.1.13, 3.6.1.21 | 47715__SBML_DOTeSBML_DOT__peg_._1204 or 47715__SBML_DOTeSBML_DOT__peg_._330 | -
ATP:deoxyadenosine 5'-phosphotransferase | ATP + Deoxyadenosine <=> ADP + H+ + dAMP | cytosol | 2.7.1.76 | 47715__SBML_DOTeSBML_DOT__peg_._1125 and 47715__SBML_DOTeSBML_DOT__peg_._1125 | -
ATP:dAMP phosphotransferase | ATP + H+ + dAMP <=> ADP + dADP | cytosol | 2.7.4.11, 2.7.4.3 | 47715__SBML_DOTeSBML_DOT__peg_._2925 | -
ATP:dADP phosphotransferase | ATP + dADP <=> ADP + dATP | cytosol | 2.7.4.6 | 47715__SBML_DOTeSBML_DOT__peg_._552 | -
2'-Deoxyadenosine 5'-diphosphate:oxidized-thioredoxin 2'-oxidoreductase | ADP + trdrd => H2O + dADP + trdox | cytosol | 1.17.4.1 | 47715__SBML_DOTeSBML_DOT__peg_._357 and 47715__SBML_DOTeSBML_DOT__peg_._358 and 47715__SBML_DOTeSBML_DOT__peg_._542 | -
ATP:GTP 3'-diphosphotransferase | ATP + GTP <=> AMP + 2 H+ + Guanosine 5'-triphosphate,3'-diphosphate | cytosol | 2.7.6.5 | 47715__SBML_DOTeSBML_DOT__peg_._22 or 47715__SBML_DOTeSBML_DOT__peg_._1239 | -
ATP diphosphate-lyase (cyclizing; 3',5'-cyclic-AMP-forming) | ATP => PPi + H+ + cAMP | cytosol | 4.6.1.1 | 47715__SBML_DOTeSBML_DOT__peg_._1240 or 47715__SBML_DOTeSBML_DOT__peg_._1240 | -
2',3'-Cyclic AMP 3'-nucleotidohydrolase | H2O + 2',3'-Cyclic AMP => H+ + 3'-AMP | cytosol | 3.1.4.16 | 47715__SBML_DOTeSBML_DOT__peg_._978 | -
2',3'-Cyclic GMP 3'-nucleotidohydrolase | H2O + 2',3'-Cyclic GMP => H+ + Gp | cytosol | 3.1.4.16 | 47715__SBML_DOTeSBML_DOT__peg_._978 | -
ATP:adenosine 5'-phosphotransferase | ATP + Adenosine <=> ADP + AMP + H+ | cytosol | 2.7.1.20, 2.7.1.74 | 47715__SBML_DOTeSBML_DOT__peg_._2135 | -
2'-Deoxyguanosine 5'-diphosphate:oxidized-thioredoxin 2'-oxidoreductase | GDP + trdrd => H2O + dGDP + trdox | cytosol | 1.17.4.1 | 47715__SBML_DOTeSBML_DOT__peg_._357 and 47715__SBML_DOTeSBML_DOT__peg_._358 and 47715__SBML_DOTeSBML_DOT__peg_._542 | -
5-Hydroxyisourate amidohydrolase | H2O + 5-Hydroxyisourate => H+ + 5-Hydroxy-2-oxo-4-ureido-2,5-dihydro-1H-imidazole-5-carboxylate | cytosol | 3.5.2.17 | 47715__SBML_DOTeSBML_DOT__peg_._342 | -
rxn04457 | 5-Hydroxy-2-oxo-4-ureido-2,5-dihydro-1H-imidazole-5-carboxylate => CO2 + (R)-Allantoin | cytosol | - | - | -
Deoxyadenosine aminohydrolase | H2O + H+ + Deoxyadenosine => NH3 + Deoxyinosine | cytosol | 3.5.4.4 | 47715__SBML_DOTeSBML_DOT__peg_._2755 | -
Adenosine aminohydrolase | H2O + H+ + Adenosine => NH3 + Inosine | cytosol | 3.5.4.4 | 47715__SBML_DOTeSBML_DOT__peg_._2755 | -
2'-Deoxyadenosine 5'-triphosphate:oxydized-thioredoxin 2'-oxidoreductase | ATP + trdrd => H2O + dATP + trdox | cytosol | 1.17.4.2 | 47715__SBML_DOTeSBML_DOT__peg_._1987 | -

Genes: 47715__SBML_DOTeSBML_DOT__peg_._2417, 47715__SBML_DOTeSBML_DOT__peg_._1341, 47715__SBML_DOTeSBML_DOT__peg_._1484, 47715__SBML_DOTeSBML_DOT__peg_._696, 47715__SBML_DOTeSBML_DOT__peg_._393, 47715__SBML_DOTeSBML_DOT__peg_._22, 47715__SBML_DOTeSBML_DOT__peg_._1229, 47715__SBML_DOTeSBML_DOT__peg_._2925, 47715__SBML_DOTeSBML_DOT__peg_._1987, 47715__SBML_DOTeSBML_DOT__peg_._1125, 47715__SBML_DOTeSBML_DOT__peg_._2881, 47715__SBML_DOTeSBML_DOT__peg_._1803, 47715__SBML_DOTeSBML_DOT__peg_._2088, 47715__SBML_DOTeSBML_DOT__peg_._552, 47715__SBML_DOTeSBML_DOT__peg_._1977, 47715__SBML_DOTeSBML_DOT__peg_._2805, 47715__SBML_DOTeSBML_DOT__peg_._1807, 47715__SBML_DOTeSBML_DOT__peg_._1802, 47715__SBML_DOTeSBML_DOT__peg_._396, 47715__SBML_DOTeSBML_DOT__peg_._1800, 47715__SBML_DOTeSBML_DOT__peg_._1204, 47715__SBML_DOTeSBML_DOT__peg_._330, 47715__SBML_DOTeSBML_DOT__peg_._1799, 47715__SBML_DOTeSBML_DOT__peg_._2754, 47715__SBML_DOTeSBML_DOT__peg_._357, 47715__SBML_DOTeSBML_DOT__peg_._358, 47715__SBML_DOTeSBML_DOT__peg_._542, 47715__SBML_DOTeSBML_DOT__peg_._1239, 47715__SBML_DOTeSBML_DOT__peg_._1240, 47715__SBML_DOTeSBML_DOT__peg_._978, 47715__SBML_DOTeSBML_DOT__peg_._1550, 47715__SBML_DOTeSBML_DOT__peg_._1804, 47715__SBML_DOTeSBML_DOT__peg_._1805, 47715__SBML_DOTeSBML_DOT__peg_._1806, 47715__SBML_DOTeSBML_DOT__peg_._2135, 47715__SBML_DOTeSBML_DOT__peg_._342, 47715__SBML_DOTeSBML_DOT__peg_._2236, 47715__SBML_DOTeSBML_DOT__peg_._2755, 47715__SBML_DOTeSBML_DOT__peg_._1801